Folate biosynthesis in Erysipelatoclostridium ramosum (metagenomic species pangenome msp_0153)
Subsystem of Gut microbiome atlas model msp_0153, a genome-scale metabolic model of Erysipelatoclostridium ramosum (metagenomic species pangenome msp_0153). It holds 9 reactions.
The model file names no subsystems; reactions are grouped by the subsystem or pathway that their identifiers have in BiGG, VMH, KEGG or MetaCyc, so a group may be only a fragment of its pathway.

- H2O + GTP => Formamidopyrimidine nucleoside triphosphate in the cytosol. GTP 7,8-8,9-dihydrolase (EC 3.5.4.16), no gene assigned.
- H2O + Formamidopyrimidine nucleoside triphosphate <=> Formate + H+ + 2,5-Diaminopyrimidine nucleoside triphosphate in the cytosol. Formamidopyrimidine nucleoside triphosphate 7,8-8,9-dihydrolase (EC 3.5.4.16), no gene assigned.
- 2,5-Diaminopyrimidine nucleoside triphosphate <=> 2,5-Diamino-6-(5'-triphosphoryl-3',4'-trihydroxy-2'-oxopentyl)- amino-4-oxopyrimidine in the cytosol. GTP 7,8-8,9-dihydrolase (EC 3.5.4.16, 6.-.-.-), no gene assigned.
- 2,5-Diamino-6-(5'-triphosphoryl-3',4'-trihydroxy-2'-oxopentyl)- amino-4-oxopyrimidine => H2O + 7,8-Dihydroneopterin 3'-triphosphate in the cytosol. 2-Amino-4-hydroxy-6-(erythro-1,2,3-trihydroxypropyl) (EC 3.5.4.16), no gene assigned.
- 7,8-Dihydroneopterin 3'-triphosphate <=> H+ + Triphosphate + 6-Pyruvoyltetrahydropterin in the cytosol. 2-Amino-4-hydroxy-6-(erythro-1,2,3-trihydroxypropyl) (EC 4.2.3.12), no gene assigned.
- 3 H2O + 7,8-Dihydroneopterin 3'-triphosphate => 3 Phosphate + 3 H+ + Dihydroneopterin in the cytosol. 2-Amino-4-hydroxy-6-(erythro-1,2,3-trihydroxypropyl) (EC 3.1.3.1), no gene assigned.
- ATP + L-Glutamate + Tetrahydrofolate => ADP + Phosphate + H+ + THF-L-glutamate in the cytosol. Tetrahydrofolate:L-glutamate gamma-ligase (ADP-forming) (EC 6.3.2.17), no gene assigned.
- ATP + L-Glutamate + Dihydropteroate => ADP + Phosphate + H+ + Dihydrofolate in the cytosol. 7,8-dihydropteroate:L-glutamate ligase (ADP-forming) (EC 6.3.2.12, 6.3.2.17), no gene assigned.
- ADC => Pyruvate + H+ + ABEE in the cytosol. 4-amino-4-deoxychorismate pyruvate-lyase (EC 4.1.3.38), no gene assigned.